Caprolactam degradation in Corynebacterium glutamicum (strain ATCC 13032 / DSM 20300 / JCM 1318 / LMG 3730 / NCIMB 10025)
Subsystem of Path2Models BMID000000140527, a genome-scale metabolic model of Corynebacterium glutamicum (strain ATCC 13032 / DSM 20300 / JCM 1318 / LMG 3730 / NCIMB 10025). It holds 4 reactions and 2 genes.
The model assigns no subsystems; reactions are grouped by the KEGG pathway of their KEGG reaction, so a group may be only a fragment of its pathway. Arrows are two-way because the pipeline did not curate directions.

- H(+) + NADPH + 6-oxohexanoate ⇌ 6-hydroxyhexanoate + NADP(+) in the intracellular. 6-Hydroxyhexanoate:NADP+ oxidoreductase (EC 1.1.1.2), encoded by fudC.
- H(+) + NADH(2-) + 6-oxohexanoate ⇌ 6-hydroxyhexanoate + NAD(+) in the intracellular. 6-Hydroxyhexanoate:NAD oxidoreductase (EC 1.1.1.258), encoded by fudC.
- H(+) + NADH(2-) + 3-oxoadipyl-CoA(5-) ⇌ 3-hydroxyadipyl-CoA + NAD(+) in the intracellular. (S)-3-hydroxyacyl-CoA:NAD+ oxidoreductase (EC 1.1.1.157, 1.1.1.35), no gene assigned.
- H2O + NADP(+) + 6-oxohexanoate ⇌ 2 H(+) + adipate(2-) + NADPH in the intracellular. 6-oxohexanoate:NADP oxidoreductase (EC 1.2.1.4, 1.2.1.63), encoded by CGL_RS02300.